One subsystem of GCA_014931415.1 (dienerlab/2026_strain_course), a genome-scale metabolic model of an organism or community that the file does not name: 3 reactions and 2 genes.

reaction | equation | compartment | EC | gene rule | PMID
Uroporphyrinogen-III carboxy-lyase | 4 H+ + UroporphyrinogenIII => 4 CO2 + CoproporphyrinogenIII | cytosol | 4.1.1.37 | CP063121_1_767 | -
Uroporphyrinogen I carboxy-lyase | 4 H+ + UroporphyrinogenI => 4 CO2 + CoproporphyrinogenI | cytosol | 4.1.1.37 | CP063121_1_767 | -
coproporphyrin ferrochelatase | Fe2+ + Coproporphyrin III => 2 H+ + Fe-coproporphyrin III | cytosol | 4.99.1.9 | CP063121_1_835 | -

Genes: CP063121_1_767, CP063121_1_835

Subsystem: heme b biosynthesis IV (Gram-positive bacteria)